Gut microbiome atlas model msp_0779: Carbon fixation in photosynthetic organisms
Organism: [Clostridium] sp. CAG:417 (metagenomic species pangenome msp_0779)
3 reactions.
The model file names no subsystems; reactions are grouped by the subsystem or pathway that their identifiers have in BiGG, VMH, KEGG or MetaCyc, so a group may be only a fragment of its pathway.

- Phosphate + H+ + D-fructose-6-phosphate => H2O + Acetylphosphate + D-Erythrose4-phosphate in the cytosol. D-Fructose-6-phosphate D-erythrose-4-phosphate-lyase (EC 4.1.2.9, 4.1.2.22), no gene assigned.
- D-fructose-6-phosphate + Glyceraldehyde3-phosphate <=> D-Xylulose5-phosphate + D-Erythrose4-phosphate in the cytosol. D-Fructose 6-phosphate:D-glyceraldehyde-3-phosphate glycolaldehyde (EC 2.2.1.1), no gene assigned.
- Sedoheptulose 1,7-bisphosphate <=> Glycerone-phosphate + D-Erythrose4-phosphate in the cytosol. Sedoheptulose 1,7-bisphosphate D-glyceraldehyde-3-phosphate-lyase (EC 4.1.2.13), no gene assigned.